Genome-scale model of Yarrowia lipolytica W29 (yhong075-sketch/iyali26_gem): Fatty acid degradation
Organism: Yarrowia lipolytica
95 reactions and 20 genes.

- 3-oxooctadecanoyl-CoA + CoA => acetyl-CoA + palmitoyl-CoA in the peroxisome. acetyl-CoA C-acyltransferase (palmitoyl-CoA) (EC 2.3.1.16), encoded by COBRAProtein82.
- palmitoyl-CoA + oxygen => hydrogen peroxide + hexadec-2-enoyl-CoA in the peroxisome. acyl-CoA oxidase (hexadecanoyl-CoA) (EC 1.3.3.6), encoded by COBRAProtein99.
- decanoyl-CoA + oxygen => hydrogen peroxide + trans-dec-2-enoyl-CoA + 4 H+_p+1 in the peroxisome. acyl-CoA oxidase (decanoyl-CoA) (EC 1.3.3.6), encoded by COBRAProtein99.
- NAD + (R)-3-hydroxyhexacosanoyl-CoA <=> H+_p+1 + NADH + 3-oxohexacosanoyl-CoA in the peroxisome. 3-hydroxyacyl-CoA dehydrogenase (3-oxohexacosanoyl-CoA) (EC 1.1.1.35), encoded by COBRAProtein45.
- CoA + 3-oxooctanoyl-CoA + 4 H+_p+1 => acetyl-CoA + hexanoyl-CoA in the peroxisome. acetyl-CoA C-acyltransferase (hexanoyl-CoA) (EC 2.3.1.16, 2.3.1.9), encoded by COBRAProtein82.
- oxygen + hexanoyl-CoA => hydrogen peroxide + trans-hex-2-enoyl-CoA in the peroxisome. acyl-CoA oxidase (hexanoyl-CoA) (EC 1.3.3.6), encoded by COBRAProtein99 or COBRAProtein890 or COBRAProtein304.
- H2O + trans-hex-2-enoyl-CoA => (R)-3-hydroxyhexanoyl-CoA in the peroxisome. 2-enoyl-CoA hydratase (3-hydroxyhexanoyl-CoA) (EC 4.2.1.17), encoded by COBRAProtein45.
- NAD + (R)-3-hydroxyhexanoyl-CoA => NADH + 3-oxohexanoyl-CoA in the peroxisome. 3-hydroxyacyl-CoA dehydrogenase (3-oxohexanoyl-CoA) (EC 1.1.1.35, 1.1.1.211), encoded by COBRAProtein45.
- CoA + 3-oxohexanoyl-CoA => acetyl-CoA + butanoyl-CoA in the peroxisome. acetyl-CoA C-acyltransferase (butanoyl-CoA) (EC 2.3.1.16), encoded by COBRAProtein82.
- oxygen + butanoyl-CoA => hydrogen peroxide + trans-but-2-enoyl-CoA in the peroxisome. acyl-CoA oxidase (butanoyl-CoA) (EC 1.3.3.6), encoded by COBRAProtein99 or COBRAProtein890 or COBRAProtein304.
- H2O + trans-but-2-enoyl-CoA => (R)-3-hydroxybutanoyl-CoA in the peroxisome. 2-enoyl-CoA hydratase (3-hydroxybutanoyl-CoA) (EC 4.2.1.17), encoded by COBRAProtein45.
- NAD + (R)-3-hydroxybutanoyl-CoA => NADH + acetoacetyl-CoA in the peroxisome. 3-hydroxyacyl-CoA dehydrogenase (3-oxobutanoyl-CoA) (EC 1.1.1.35), encoded by COBRAProtein45.
- CoA + acetoacetyl-CoA => 2 acetyl-CoA in the peroxisome. acetyl-CoA C-acyltransferase (acetyl-CoA) (EC 2.3.1.16, 2.3.1.9, 2.3.1.38), encoded by COBRAProtein82.
- H+_p+1 + NADPH + trans-2,trans-4-dodecadienoyl-CoA => NADP(+)_C21H28N7O17P3 + trans-dodec-3-enoyl-CoA in the peroxisome. 2,4-dienoyl-CoA reductase (trans-2,trans-4-dodecadienoyl-CoA), encoded by COBRAProtein892 or COBRAProtein893 or COBRAProtein894.
- trans-dodec-3-enoyl-CoA => trans-dodec-2-enoyl-CoA in the peroxisome. delta3,delta2-enoyl-CoA isomerase (trans-dodec-3-enoyl-CoA), encoded by COBRAProtein891.
- H+_p+1 + NADPH + trans-2,trans-4-tetradecadienoyl-CoA => NADP(+)_C21H28N7O17P3 + trans-tetradec-3-enoyl-CoA in the peroxisome. 2,4-dienoyl-CoA reductase (trans-2,trans-4-tetradecadienoyl-CoA), encoded by COBRAProtein892 or COBRAProtein893 or COBRAProtein894.
- trans-tetradec-3-enoyl-CoA => trans-tetradec-2-enoyl-CoA in the peroxisome. delta3,delta2-enoyl-CoA isomerase (trans-tetradec-3-enoyl-CoA), encoded by COBRAProtein891.
- CoA + 3-oxohexacosanoyl-CoA => acetyl-CoA + tetracosanoyl-CoA in the peroxisome. acetyl-CoA C-acyltransferase (tetracosanoyl-CoA) (EC 2.3.1.16), encoded by COBRAProtein82.
- tetracosanoyl-CoA + oxygen => hydrogen peroxide + trans-tetracos-2-enoyl-CoA in the peroxisome. acyl-CoA oxidase (tetracosanoyl-CoA) (EC 1.3.3.6), encoded by COBRAProtein308 or COBRAProtein890 or COBRAProtein304.
- H2O + trans-tetracos-2-enoyl-CoA => (R)-3-hydroxytetracosanoyl-CoA in the peroxisome. 2-enoyl-CoA hydratase (3-hydroxytetracosanoyl-CoA) (EC 4.2.1.17), encoded by COBRAProtein45 or COBRAProtein883.
- NAD + (R)-3-hydroxytetracosanoyl-CoA => H+_p+1 + NADH + 3-oxotetracosanoyl-CoA in the peroxisome. 3-hydroxyacyl-CoA dehydrogenase (3-oxotetracosanoyl-CoA) (EC 1.1.1.35), encoded by COBRAProtein45.
- CoA + 3-oxotetracosanoyl-CoA => acetyl-CoA + docosanoyl-CoA in the peroxisome. acetyl-CoA C-acyltransferase (docosanoyl-CoA) (EC 2.3.1.16), encoded by COBRAProtein82.
- oxygen + docosanoyl-CoA => hydrogen peroxide + trans-docos-2-enoyl-CoA in the peroxisome. acyl-CoA oxidase (docosanoyl-CoA) (EC 1.3.3.6), encoded by COBRAProtein308 or COBRAProtein890 or COBRAProtein304.
- H2O + trans-docos-2-enoyl-CoA => (R)-3-hydroxydocosanoyl-CoA in the peroxisome. 2-enoyl-CoA hydratase (3-hydroxydocosanoyl-CoA) (EC 4.2.1.17), encoded by COBRAProtein45 or COBRAProtein883.
- NAD + (R)-3-hydroxydocosanoyl-CoA => H+_p+1 + NADH + 3-oxodocosanoyl-CoA in the peroxisome. 3-hydroxyacyl-CoA dehydrogenase (3-oxodocosanoyl-CoA) (EC 1.1.1.35), encoded by COBRAProtein45.
- CoA + 3-oxodocosanoyl-CoA => acetyl-CoA + icosanoyl-CoA in the peroxisome. acetyl-CoA C-acyltransferase (icosanoyl-CoA) (EC 2.3.1.16), encoded by COBRAProtein82.
- oxygen + icosanoyl-CoA => hydrogen peroxide + trans-icos-2-enoyl-CoA in the peroxisome. acyl-CoA oxidase (icosanoyl-CoA) (EC 1.3.3.6), encoded by COBRAProtein308 or COBRAProtein890 or COBRAProtein304.
- H2O + trans-icos-2-enoyl-CoA => (R)-3-hydroxyicosanoyl-CoA in the peroxisome. 2-enoyl-CoA hydratase (3-hydroxyicosanoyl-CoA) (EC 4.2.1.17), encoded by COBRAProtein45 or COBRAProtein883.
- NAD + (R)-3-hydroxyicosanoyl-CoA => H+_p+1 + NADH + 3-oxoicosanoyl-CoA in the peroxisome. 3-hydroxyacyl-CoA dehydrogenase (3-oxoicosanoyl-CoA) (EC 1.1.1.35), encoded by COBRAProtein45.
- CoA + 3-oxoicosanoyl-CoA => acetyl-CoA + stearoyl-CoA in the peroxisome. acetyl-CoA C-acyltransferase (stearoyl-CoA) (EC 2.3.1.16), encoded by COBRAProtein82.
- oxygen + stearoyl-CoA => hydrogen peroxide + trans-octadec-2-enoyl-CoA in the peroxisome. acyl-CoA oxidase (octadecanoyl-CoA) (EC 1.3.3.6), encoded by COBRAProtein99.
- lauroyl-CoA + oxygen => hydrogen peroxide + trans-dodec-2-enoyl-CoA + 4 H+_p+1 in the peroxisome. acyl-CoA oxidase (dodecanoyl-CoA) (EC 1.3.3.6), encoded by COBRAProtein99.
- oxygen + hexacosanoyl-CoA => hydrogen peroxide + trans-hexacos-2-enoyl-CoA in the peroxisome. acyl-CoA oxidase (hexacosanoyl-CoA) (EC 1.3.3.6), encoded by COBRAProtein99.
- myristoyl-CoA + oxygen => hydrogen peroxide + trans-tetradec-2-enoyl-CoA + 4 H+_p+1 in the peroxisome. acyl-CoA oxidase (tetradecanoyl-CoA) (EC 1.3.3.6), encoded by COBRAProtein99.
- 14 H+_p+1 + 14 NADPH + acetyl-CoA + 7 malonyl-CoA => 7 H2O + 14 NADP(+)_C21H28N7O17P3 + 7 CoA + 7 CO2 + palmitoyl-CoA in the cytoplasm. fatty-acyl-CoA synthase (n-C16:0CoA) (EC 2.3.1.86), encoded by COBRAProtein878 and COBRAProtein879.
- 16 H+_p+1 + 16 NADPH + acetyl-CoA + 8 malonyl-CoA => 8 H2O + 16 NADP(+)_C21H28N7O17P3 + 8 CoA + 8 CO2 + stearoyl-CoA in the cytoplasm. fatty-acyl-CoA synthase (n-C18:0CoA) (EC 2.3.1.86), encoded by COBRAProtein878 and COBRAProtein879 and COBRAProtein85 and COBRAProtein880.
- CoA + ATP + laurate => diphosphate + lauroyl-CoA + AMP in the endosomal membrane. fatty-acid--CoA ligase (dodecanoate), ER membrane, encoded by COBRAProtein887.
- CoA + ATP + myristate => diphosphate + myristoyl-CoA + AMP in the endosomal membrane. fatty-acid--CoA ligase (tetradecanoate), ER membrane (EC 6.2.1.3, 6.2.1.-), encoded by COBRAProtein887.
- CoA + ATP + palmitate => diphosphate + palmitoyl-CoA + AMP in the endosomal membrane. fatty-acid--CoA ligase (hexadecanoate), ER membrane (EC 6.2.1.3), encoded by COBRAProtein887.
- CoA + ATP + palmitoleate => palmitoleoyl-CoA + diphosphate + AMP in the endosomal membrane. fatty-acid--CoA ligase (hexadecenoate), ER membrane, encoded by COBRAProtein887.
- CoA + ATP + stearate => diphosphate + stearoyl-CoA + AMP in the endosomal membrane. fatty-acid--CoA ligase (octadecanoate), ER membrane (EC 6.2.1.3), encoded by COBRAProtein887.
- CoA + ATP + oleate => oleoyl-CoA + diphosphate + AMP in the endosomal membrane. fatty-acid--CoA ligase (octadecenoate), ER membrane, encoded by COBRAProtein887.
- CoA + ATP + laurate => diphosphate + AMP + lauroyl-CoA in the lipid particle. fatty-acid--CoA ligase (dodecanoate), lipid particle, encoded by COBRAProtein887.
- CoA + ATP + myristate => diphosphate + AMP + myristoyl-CoA in the lipid particle. fatty-acid--CoA ligase (tetradecanoate), lipid particle (EC 6.2.1.3, 6.2.1.-), encoded by COBRAProtein887.
- CoA + ATP + palmitate => diphosphate + AMP + palmitoyl-CoA in the lipid particle. fatty-acid--CoA ligase (hexadecanoate), lipid particle (EC 6.2.1.3), encoded by COBRAProtein887.
- CoA + ATP + palmitoleate => diphosphate + AMP + palmitoleoyl-CoA in the lipid particle. fatty-acid--CoA ligase (hexadecenoate), lipid particle, encoded by COBRAProtein887.
- CoA + ATP + stearate => diphosphate + AMP + stearoyl-CoA in the lipid particle. fatty-acid--CoA ligase (octadecanoate), lipid particle (EC 6.2.1.3), encoded by COBRAProtein887.
- CoA + ATP + oleate => diphosphate + AMP + oleoyl-CoA in the lipid particle. fatty-acid--CoA ligase (octadecenoate), lipid particle, encoded by COBRAProtein887.
- CoA + ATP + palmitoleate => AMP + diphosphate + palmitoleoyl-CoA in the peroxisome. fatty-acid--CoA ligase (hexadecenoate), peroxisome, encoded by COBRAProtein310.
- oxygen + palmitoleoyl-CoA => hydrogen peroxide + trans-2,cis-9-hexadecadienoyl-CoA in the peroxisome. acyl-CoA oxidase (palmitoleoyl-CoA) (EC 1.3.3.6), encoded by COBRAProtein308 or COBRAProtein890 or COBRAProtein304.
- H2O + trans-2,cis-9-hexadecadienoyl-CoA => (R)-3-hydroxy-cis-hexadec-9-enoyl-CoA in the peroxisome. 2-enoyl-CoA hydratase (3-hydroxy-cis-hexadec-9-enoyl-CoA), encoded by COBRAProtein45.
- NAD + (R)-3-hydroxy-cis-hexadec-9-enoyl-CoA => H+_p+1 + NADH + 3-oxo-cis-hexadec-9-enoyl-CoA in the peroxisome. 3-hydroxyacyl-CoA dehydrogenase (3-oxo-cis-hexadec-9-enoyl-CoA), encoded by COBRAProtein45.
- CoA + 3-oxo-cis-hexadec-9-enoyl-CoA => acetyl-CoA + cis-tetradec-7-enoyl-CoA in the peroxisome. acetyl-CoA C-acyltransferase (cis-tetradec-7-enoyl-CoA) (EC 2.3.1.78, 2.3.1.79), encoded by COBRAProtein82.
- oxygen + cis-tetradec-7-enoyl-CoA => hydrogen peroxide + trans-2,cis-7-tetradecadienoyl-CoA in the peroxisome. acyl-CoA oxidase (cis-tetradec-7-enoyl-CoA) (EC 1.3.3.6), encoded by COBRAProtein308 or COBRAProtein890 or COBRAProtein304.
- H2O + trans-2,cis-7-tetradecadienoyl-CoA => (R)-3-hydroxy-cis-tetradec-7-enoyl-CoA in the peroxisome. 2-enoyl-CoA hydratase (3-hydroxy-cis-tetradec-7-enoyl-CoA), encoded by COBRAProtein45.
- NAD + (R)-3-hydroxy-cis-tetradec-7-enoyl-CoA => H+_p+1 + NADH + 3-oxo-cis-tetradec-7-enoyl-CoA in the peroxisome. 3-hydroxyacyl-CoA dehydrogenase (3-oxo-cis-tetradec-7-enoyl-CoA), encoded by COBRAProtein45.
- CoA + 3-oxo-cis-tetradec-7-enoyl-CoA => acetyl-CoA + cis-dodec-5-enoyl-CoA in the peroxisome. acetyl-CoA C-acyltransferase (cis-dodec-5-enoyl-CoA) (EC 2.3.1.78, 2.3.1.79), encoded by COBRAProtein82.
- oxygen + cis-dodec-5-enoyl-CoA => hydrogen peroxide + trans-2,cis-5-dodecadienoyl-CoA in the peroxisome. acyl-CoA oxidase (cis-dodec-5-enoyl-CoA) (EC 1.3.3.6), encoded by COBRAProtein308 or COBRAProtein890 or COBRAProtein304.
- H2O + trans-2,cis-5-dodecadienoyl-CoA => (R)-3-hydroxy-cis-dodec-5-enoyl-CoA in the peroxisome. 2-enoyl-CoA hydratase (3-hydroxy-cis-dodec-5-enoyl-CoA), encoded by COBRAProtein45.
- NAD + (R)-3-hydroxy-cis-dodec-5-enoyl-CoA => H+_p+1 + NADH + 3-oxo-cis-dodec-5-enoyl-CoA in the peroxisome. 3-hydroxyacyl-CoA dehydrogenase (3-oxo-cis-dodec-5-enoyl-CoA), encoded by COBRAProtein45.
- CoA + 3-oxo-cis-dodec-5-enoyl-CoA => acetyl-CoA + cis-dec-3-enoyl-CoA in the peroxisome. acetyl-CoA C-acyltransferase (cis-dec-3-enoyl-CoA) (EC 2.3.1.78, 2.3.1.79), encoded by COBRAProtein82.
- cis-dec-3-enoyl-CoA => trans-dec-2-enoyl-CoA in the peroxisome. delta3,delta2-enoyl-CoA isomerase (cis-dec-3-enoyl-CoA), encoded by COBRAProtein891.
- trans-2,cis-5-dodecadienoyl-CoA => trans-3,cis-5-dodecadienoyl-CoA in the peroxisome. delta3,delta2-enoyl-CoA isomerase (trans-2,cis-5-dodecadienoyl-CoA), encoded by COBRAProtein891.
- trans-3,cis-5-dodecadienoyl-CoA => trans-2,trans-4-dodecadienoyl-CoA in the peroxisome. delta(3,5)-delta(2,4)-dienoyl-CoA isomerase (trans-3,cis-5-dodecadienoyl-CoA), encoded by COBRAProtein891.
- CoA + ATP + stearate => stearoyl-CoA + AMP + diphosphate in the peroxisome. fatty-acid--CoA ligase (octadecanoate), peroxisome (EC 6.2.1.3), encoded by COBRAProtein310.
- CoA + ATP + oleate => AMP + diphosphate + oleoyl-CoA in the peroxisome. fatty-acid--CoA ligase (octadecenoate), peroxisome, encoded by COBRAProtein310.
- oxygen + oleoyl-CoA => hydrogen peroxide + trans-2,cis-9-octadecadienoyl-CoA in the peroxisome. acyl-CoA oxidase (oleoyl-CoA) (EC 1.3.3.6), encoded by COBRAProtein308 or COBRAProtein890 or COBRAProtein304.
- H2O + trans-2,cis-9-octadecadienoyl-CoA => (R)-3-hydroxy-cis-octadec-9-enoyl-CoA in the peroxisome. 2-enoyl-CoA hydratase (3-hydroxy-cis-octadec-9-enoyl-CoA), encoded by COBRAProtein45.
- NAD + (R)-3-hydroxy-cis-octadec-9-enoyl-CoA => H+_p+1 + NADH + 3-oxo-cis-octadec-9-enoyl-CoA in the peroxisome. 3-hydroxyacyl-CoA dehydrogenase (3-oxo-cis-octadec-9-enoyl-CoA), encoded by COBRAProtein45.
- CoA + 3-oxo-cis-octadec-9-enoyl-CoA => acetyl-CoA + cis-hexadec-7-enoyl-CoA in the peroxisome. acetyl-CoA C-acyltransferase (cis-hexadec-7-enoyl-CoA), encoded by COBRAProtein82.
- oxygen + cis-hexadec-7-enoyl-CoA => hydrogen peroxide + trans-2,cis-7-hexadecadienoyl-CoA in the peroxisome. acyl-CoA oxidase (cis-hexadec-7-enoyl-CoA) (EC 1.3.3.6), encoded by COBRAProtein308 or COBRAProtein890 or COBRAProtein304.
- H2O + trans-2,cis-7-hexadecadienoyl-CoA => (R)-3-hydroxy-cis-hexadec-7-enoyl-CoA in the peroxisome. 2-enoyl-CoA hydratase (3-hydroxy-cis-hexadec-7-enoyl-CoA), encoded by COBRAProtein45.
- NAD + (R)-3-hydroxy-cis-hexadec-7-enoyl-CoA => H+_p+1 + NADH + 3-oxo-cis-hexadec-7-enoyl-CoA in the peroxisome. 3-hydroxyacyl-CoA dehydrogenase (3-oxo-cis-hexadec-7-enoyl-CoA), encoded by COBRAProtein45.
- CoA + 3-oxo-cis-hexadec-7-enoyl-CoA => acetyl-CoA + cis-tetradec-5-enoyl-CoA in the peroxisome. acetyl-CoA C-acyltransferase (cis-tetradec-5-enoyl-CoA) (EC 2.3.1.78, 2.3.1.79), encoded by COBRAProtein82.
- oxygen + cis-tetradec-5-enoyl-CoA => hydrogen peroxide + trans-2,cis-5-tetradecadienoyl-CoA in the peroxisome. acyl-CoA oxidase (cis-tetradec-5-enoyl-CoA) (EC 1.3.3.6), encoded by COBRAProtein308 or COBRAProtein890 or COBRAProtein304.
- H2O + trans-2,cis-5-tetradecadienoyl-CoA => (R)-3-hydroxy-cis-tetradec-5-enoyl-CoA in the peroxisome. 2-enoyl-CoA hydratase (3-hydroxy-cis-tetradec-5-enoyl-CoA), encoded by COBRAProtein45.
- NAD + (R)-3-hydroxy-cis-tetradec-5-enoyl-CoA => H+_p+1 + NADH + 3-oxo-cis-tetradec-5-enoyl-CoA in the peroxisome. 3-hydroxyacyl-CoA dehydrogenase (3-oxo-cis-tetradec-5-enoyl-CoA), encoded by COBRAProtein45.
- CoA + 3-oxo-cis-tetradec-5-enoyl-CoA => acetyl-CoA + cis-dodec-3-enoyl-CoA in the peroxisome. acetyl-CoA C-acyltransferase (cis-dodec-3-enoyl-CoA), encoded by COBRAProtein82.
- cis-dodec-3-enoyl-CoA => trans-dodec-2-enoyl-CoA + 4 H+_p+1 in the peroxisome. delta3,delta2-enoyl-CoA isomerase (cis-dodec-3-enoyl-CoA), encoded by COBRAProtein891.
- trans-2,cis-5-tetradecadienoyl-CoA => trans-3,cis-5-tetradecadienoyl-CoA in the peroxisome. delta3,delta2-enoyl-CoA isomerase (trans-2,cis-5-tetradecadienoyl-CoA), encoded by COBRAProtein891.
- trans-3,cis-5-tetradecadienoyl-CoA => trans-2,trans-4-tetradecadienoyl-CoA in the peroxisome. delta(3,5)-delta(2,4)-dienoyl-CoA isomerase (trans-3,cis-5-tetradecadienoyl-CoA), encoded by COBRAProtein891.
- ATP + CoA + arachidate => AMP + diphosphate + icosanoyl-CoA in the endosome. fatty-acid--CoA ligase (arachidate), cell envelope (EC 6.2.1.3), encoded by COBRAProtein887.
- ATP + CoA + behenate => AMP + diphosphate + docosanoyl-CoA in the endosome. fatty-acid--CoA ligase (behenate), cell envelope, encoded by COBRAProtein887.
- ATP + CoA + lignoceric acid => AMP + diphosphate + tetracosanoyl-CoA in the endosome. fatty-acid--CoA ligase (lignoceric acid), cell envelope, encoded by COBRAProtein887.
- ATP + CoA + cerotic acid => AMP + diphosphate + hexacosanoyl-CoA in the endosome. fatty-acid--CoA ligase (cerotic acid), cell envelope, encoded by COBRAProtein887.
- CoA + ATP + behenate => diphosphate + docosanoyl-CoA + AMP in the endosomal membrane. fatty-acid--CoA ligase (behenate), ER membrane, encoded by COBRAProtein887.
- CoA + ATP + lignoceric acid => diphosphate + tetracosanoyl-CoA + AMP in the endosomal membrane. fatty-acid--CoA ligase (lignoceric acid), ER membrane, encoded by COBRAProtein887.
- CoA + ATP + cerotic acid => diphosphate + hexacosanoyl-CoA + AMP in the endosomal membrane. fatty-acid--CoA ligase (cerotic acid), ER membrane, encoded by COBRAProtein887.
- CoA + ATP + behenate => diphosphate + AMP + docosanoyl-CoA in the lipid particle. fatty-acid--CoA ligase (behenate), lipid particle, encoded by COBRAProtein887.
- CoA + ATP + lignoceric acid => diphosphate + AMP + tetracosanoyl-CoA in the lipid particle. fatty-acid--CoA ligase (lignoceric acid), lipid particle, encoded by COBRAProtein887.
- CoA + ATP + cerotic acid => diphosphate + AMP + hexacosanoyl-CoA in the lipid particle. fatty-acid--CoA ligase (cerotic acid), lipid particle, encoded by COBRAProtein887.
- octanoyl-CoA + oxygen => hydrogen peroxide + trans-oct-2-enoyl-CoA in the peroxisome. acyl-CoA oxidase (octanoyl-CoA) (EC 1.3.3.6), encoded by COBRAProtein99 or COBRAProtein890 or COBRAProtein304.
- H2O + trans-oct-2-enoyl-CoA => (R)-3-hydroxyoctanoyl-CoA in the peroxisome. 2-enoyl-CoA hydratase (3-hydroxyoctanoyl-CoA) (EC 4.2.1.17), encoded by COBRAProtein45.
- NAD + (R)-3-hydroxyoctanoyl-CoA => 4 H+_p+1 + NADH + 3-oxooctanoyl-CoA in the peroxisome. 3-hydroxyacyl-CoA dehydrogenase (3-oxooctanoyl-CoA) (EC 1.1.1.35, 1.1.1.211), encoded by COBRAProtein45.
- FAD + glutaryl-CoA => CO2 + FADH2 + crotonoyl-CoA in the mitochondria. glutaryl-CoA dehydrogenase (EC 1.3.8.-), encoded by COBRAProtein548 and COBRAProtein547 and COBRAProtein386.